filtered-Reactions.tbl (DriesClose/Validation-PaRMMoSaHN): odd iso-branched-chain fatty acid biosynthesis
Organism: an organism or community that the file does not name
24 reactions and 6 genes.

- 2-Oxoglutarate + L-Leucine <-> L-Glutamate + 4MOP in the cytosol. L-Leucine:2-oxoglutarate aminotransferase (EC 2.6.1.42), encoded by HFBJIN_05660. KEGG R01090; MetaNetX MNXR96229.
- 2-Oxoglutarate + L-Valine <-> L-Glutamate + 3-Methyl-2-oxobutanoate in the cytosol. L-Valine:2-oxoglutarate aminotransferase (EC 2.6.1.42), encoded by HFBJIN_05660. KEGG R01214; MetaNetX MNXR96230.
- 2-Oxoglutarate + L-Isoleucine <-> L-Glutamate + 3MOP in the cytosol. L-Isoleucine:2-oxoglutarate aminotransferase (EC 2.6.1.42), encoded by HFBJIN_05660. KEGG R02199; MetaNetX MNXR96228.
- H+ + NADH + But-2-enoyl-[acyl-carrier protein] -> NAD + Butyryl-ACP in the cytosol. Butyryl-[acyl-carrier protein]:malonyl-CoA C-acyltransferase(decarboxylating, oxoacyl- and enoyl-reducing) (EC 1.3.1.9), encoded by HFBJIN_10850 or HFBJIN_10905. KEGG R04429; MetaNetX MNXR108883.
- H+ + Butyryl-ACP + Malonyl-acyl-carrierprotein- -> CO2 + 3-Oxohexanoyl-[acp] + ACP in the cytosol. butyryl-[acyl-carrier protein]:malonyl-[acyl-carrier-protein] C-acyltransferase (decarboxylating) (EC 2.3.1.179, 2.3.1.41), encoded by HFBJIN_05810 or HFBJIN_05830 or HFBJIN_10905 or HFBJIN_20365. KEGG R04952; MetaNetX MNXR109245.
- H+ + NADH + (2E)-Tetradecenoyl-[acp] -> NAD + Myristoyl-ACP in the cytosol. Tetradecanoyl-[acyl-carrier protein]:malonyl-CoA C-acyltransferase(decarboxylating, oxoacyl- and enoyl-reducing) (EC 1.3.1.9), encoded by HFBJIN_10850 or HFBJIN_10905. KEGG R04966; MetaNetX MNXR109255.
- H+ + Myristoyl-ACP + Malonyl-acyl-carrierprotein- -> CO2 + 3-oxohexadecanoyl-acp + ACP in the cytosol. Tetradecanoyl-[acyl-carrier protein]:malonyl-[acyl-carrier-protein] C-acyltransferase (decarboxylating) (EC 2.3.1.179, 2.3.1.41), encoded by HFBJIN_05810 or HFBJIN_05830 or HFBJIN_10905 or HFBJIN_20365. KEGG R04968; MetaNetX MNXR109257.
- H+ + NADH + (2E)-Dodecenoyl-[acp] -> NAD + Dodecanoyl-ACP in the cytosol. Dodecanoyl-[acyl-carrier protein]:malonyl-CoA C-acyltransferase(decarboxylating, oxoacyl- and enoyl-reducing) (EC 1.3.1.9), encoded by HFBJIN_10850 or HFBJIN_10905. KEGG R04724; MetaNetX MNXR109080.
- H+ + Dodecanoyl-ACP + Malonyl-acyl-carrierprotein- -> CO2 + 3-oxotetradecanoyl-acp + ACP in the cytosol. dodecanoyl-[acyl-carrier-protein]:malonyl-[acyl-carrier-protein] C-acyltransferase (decarboxylating) (EC 2.3.1.179, 2.3.1.41), encoded by HFBJIN_05810 or HFBJIN_05830 or HFBJIN_10905 or HFBJIN_20365. KEGG R04726; MetaNetX MNXR109082.
- H+ + NADH + (2E)-Octenoyl-[acp] -> NAD + Octanoyl-ACP in the cytosol. Octanoyl-[acyl-carrier protein]:malonyl-CoA C-acyltransferase(decarboxylating, oxoacyl- and enoyl-reducing) (EC 1.3.1.9), encoded by HFBJIN_10850 or HFBJIN_10905. KEGG R04958; MetaNetX MNXR109249.
- H+ + Octanoyl-ACP + Malonyl-acyl-carrierprotein- -> CO2 + 3-oxodecanoyl-acp + ACP in the cytosol. Octanoyl-[acyl-carrier protein]:malonyl-[acyl-carrier-protein] C-acyltransferase (decarboxylating) (EC 2.3.1.179, 2.3.1.41), encoded by HFBJIN_05810 or HFBJIN_05830 or HFBJIN_10905 or HFBJIN_20365. KEGG R04960; MetaNetX MNXR109251.
- H+ + NADH + (2E)-Hexenoyl-[acp] -> NAD + Hexanoyl-ACP in the cytosol. Hexanoyl-[acyl-carrier protein]:malonyl-CoA C-acyltransferase(decarboxylating, oxoacyl- and enoyl-reducing) (EC 1.3.1.9), encoded by HFBJIN_10850 or HFBJIN_10905. KEGG R04955; MetaNetX MNXR109246.
- H+ + Hexanoyl-ACP + Malonyl-acyl-carrierprotein- -> CO2 + 3-oxooctanoyl-acp + ACP in the cytosol. hexanoyl-[acyl-carrier protein]:malonyl-[acyl-carrier-protein] C-acyltransferase (decarboxylating) (EC 2.3.1.179, 2.3.1.41), encoded by HFBJIN_05810 or HFBJIN_05830 or HFBJIN_10905 or HFBJIN_20365. KEGG R04957; MetaNetX MNXR109248.
- H+ + NADH + (2E)-Decenoyl-[acp] -> NAD + Decanoyl-ACP in the cytosol. Decanoyl-[acyl-carrier protein]:malonyl-CoA C-acyltransferase(decarboxylating, oxoacyl- and enoyl-reducing) (EC 1.3.1.9), encoded by HFBJIN_10850 or HFBJIN_10905. KEGG R04961; MetaNetX MNXR109252.
- H+ + Decanoyl-ACP + Malonyl-acyl-carrierprotein- -> CO2 + 3-oxododecanoyl-acp + ACP in the cytosol. Decanoyl-[acyl-carrier protein]:malonyl-[acyl-carrier-protein] C-acyltransferase (decarboxylating) (EC 2.3.1.179, 2.3.1.41), encoded by HFBJIN_05810 or HFBJIN_05830 or HFBJIN_10905 or HFBJIN_20365. KEGG R04963; MetaNetX MNXR109254.
- H+ + NADH + (2E)-Hexadecenoyl-[acp] -> NAD + hexadecanoyl-acp in the cytosol. Hexadecanoyl-[acyl-carrier protein]:malonyl-CoA C-acyltransferase(decarboxylating, oxoacyl- and enoyl-reducing) (EC 1.3.1.9), encoded by HFBJIN_10850 or HFBJIN_10905. KEGG R04969; MetaNetX MNXR109258.
- H+ + Malonyl-acyl-carrierprotein- + Acetyl-ACP -> CO2 + Acetoacetyl-ACP + ACP in the cytosol. Acyl-[acyl-carrier-protein]:malonyl-[acyl-carrier-protein] C-acyltransferase (decarboxylating) (EC 2.3.1.179, 2.3.1.41), encoded by HFBJIN_05810 or HFBJIN_05830 or HFBJIN_10905 or HFBJIN_20365. KEGG R04355; MetaNetX MNXR100912.
- H+ + NADH + trans-2,3-Dehydroacyl-[acyl-carrier protein] -> NAD + Acyl-[acyl-carrier protein] in the cytosol. acyl-[acyl-carrier-protein]:NAD+ oxidoreductase (EC 1.3.1.9), encoded by HFBJIN_10850. KEGG R01403; MetaNetX MNXR106970.
- H+ + NADH + (2E)-Octadecenoyl-[acp] -> NAD + Stearoyl-[acyl-carrier protein] in the cytosol. rxn07579 (EC 1.3.1.9), encoded by HFBJIN_10850. KEGG R07765; MetaNetX MNXR111353.
- H+ + NADH + trans-3-cis-5-dodecenoyl-[acyl-carrier protein] <-> NAD + cis-dodec-5-enoyl-[acyl-carrier protein] in the cytosol. enoyl-[acyl-carrier-protein] reductase (NADH) (n-C12:1) (EC 1.3.1.9), encoded by HFBJIN_10850.
- H+ + NADH + trans-3-cis-7-myristoleoyl-[acyl-carrier protein] <-> NAD + Tetradecenoyl-ACP in the cytosol. enoyl-[acyl-carrier-protein] reductase (NADH) (n-C14:1) (EC 1.3.1.9), encoded by HFBJIN_10850.
- H+ + NADH + (2E)-Hexadecenoyl-[acp] -> NAD + Palmitoyl-ACP in the cytosol. trans hexadecenoyl-[acp] reductase (EC 1.3.1.9), encoded by HFBJIN_10850.
- H+ + NADH + trans-3-cis-9-palmitoleoyl-[acyl-carrier protein] <-> NAD + Hexadecenoyl-ACP in the cytosol. enoyl-[acyl-carrier-protein] reductase (NADH) (n-C16:1) (EC 1.3.1.9), encoded by HFBJIN_10850.
- H+ + NADH + trans-3-cis-11-vacceoyl-[acyl-carrier protein] <-> NAD + Octadecenoyl-ACP in the cytosol. enoyl-[acyl-carrier-protein] reductase (NADH) (n-C18:1) (EC 1.3.1.9), encoded by HFBJIN_10850.

Genes: HFBJIN_05660, HFBJIN_10850, HFBJIN_10905, HFBJIN_05810, HFBJIN_05830, HFBJIN_20365